A KEGG organism pathway
Organism: Alkalihalobacillus sp. AL-G (Prokaryotes > Bacteria > Bacilli > Alkalihalobacillus)
The steps and any description are KEGG's general ones. This genome's genes are matched to them by orthology.
Only part of this genome's gene assignments is listed here.

[Reactions]
- Phenylacetyl-CoA => 2-(1,2-Epoxy-1,2-dihydrophenyl)acetyl-CoA. Phenylacetyl-CoA + Oxygen + NADPH + H+ <=> 2-(1,2-Epoxy-1,2-dihydrophenyl)acetyl-CoA + H2O + NADP+ (R09838, EC 1.14.13.149). Catalysed by ring-1,2-phenylacetyl-CoA epoxidase subunit PaaA: paaA (MOJ78_04295); ring-1,2-phenylacetyl-CoA epoxidase subunit PaaB: paaB (MOJ78_04300); ring-1,2-phenylacetyl-CoA epoxidase subunit PaaC: paaC (MOJ78_04305); ring-1,2-phenylacetyl-CoA epoxidase subunit PaaD: paaJ (MOJ78_04310).
- (3S)-3-Hydroxyadipyl-CoA => 3-Oxoadipyl-CoA. (3S)-3-Hydroxyadipyl-CoA + NAD+ <=> 3-Oxoadipyl-CoA + NADH + H+ (R06941, EC 1.1.1.157). Catalysed by 3-hydroxybutyryl-CoA dehydrogenase: MOJ78_19745.
- Phenylacetyl-CoA => Phenylacetic acid. Phenylacetyl-CoA + H2O <=> Phenylacetic acid + CoA (R09840, EC 3.1.2.-). Catalysed by acyl-CoA thioesterase: MOJ78_05115.
- Phenylpyruvate <=> L-Phenylalanine. L-Phenylalanine + 2-Oxoglutarate <=> Phenylpyruvate + L-Glutamate (R00694, EC 2.6.1.9). Catalysed by histidinol-phosphate aminotransferase: hisC (MOJ78_00105), hisC (MOJ78_12295).
- D-Phenylalanine <=> Phenylpyruvate. D-Phenylalanine + 2-Oxoglutarate <=> Phenylpyruvate + D-Glutamate (R01582, EC 2.6.1.21). Catalysed by D-alanine transaminase: dat (MOJ78_10545).
- 2-Phenylacetamide => Phenylacetic acid. 2-Phenylacetamide + H2O <=> Phenylacetic acid + Ammonia (R02540, EC 3.5.1.4). Catalysed by amidase: MOJ78_18440, MOJ78_19930.
- Phenethylamine <=> Phenylacetaldehyde. Phenethylamine + Oxygen + H2O <=> Phenylacetaldehyde + Ammonia + Hydrogen peroxide (R02613, EC 1.4.3.4). Catalysed by monoamine oxidase: MOJ78_06630.
- L-Phenylalanine => L-Tyrosine. Tetrahydrobiopterin + L-Phenylalanine + Oxygen <=> Dihydrobiopterin + L-Tyrosine + H2O (R01795, EC 1.14.16.1). Catalysed by phenylalanine-4-hydroxylase: MOJ78_18175.

This pathway is Phenylalanine metabolism - Alkalihalobacillus sp. AL-G.
KEGG pathway alkg00360
Class: Metabolism > Amino acid metabolism
